One subsystem of Staphylococcus_aureus_subsp._aureus_MRSA252_SEED_model (yw595/SEED), a genome-scale metabolic model of Staphylococcus aureus subsp. aureus MRSA252: 4 reactions and 4 genes.

reaction | equation | compartment | EC | gene rule | PMID
Lactose 6-phosphate 6-phosphogalactohydrolase | H2O + Lactose-6-phosphate <-> beta-D-Glucose + 6-Phospho-D-galactose | cytosol | 3.2.1.85 | peg.2150 | -
alpha-D-Glucose 1-epimerase | D-Glucose <-> beta-D-Glucose | cytosol | 5.1.3.3 | peg.2293 | -
D-Galactose 6-phosphate ketol-isomerase | 6-Phospho-D-galactose <-> D-Tagatose 6-phosphate | cytosol | 5.3.1.26 | peg.2155 | -
D-Tagatose 1,6-bisphosphate triosephosphate lyase | D-Tagatose 1,6-biphosphate <-> Glycerone-phosphate + Glyceraldehyde3-phosphate | cytosol | 4.1.2.40 | peg.2153 | -

Genes: peg.2150, peg.2155, peg.2293, peg.2153

Subsystem: Lactose and Galactose Uptake and Utilization